EMBL GEMs Clostridium stercorarium subsp stercorarium DSM 8532: Threonine and Lysine Metabolism
Organism: Clostridium stercorarium subsp stercorarium DSM 8532
10 reactions and 12 genes.
The model file names no subsystems; reactions are grouped by the subsystem or pathway that their identifiers have in BiGG, VMH, KEGG or MetaCyc, so a group may be only a fragment of its pathway.

reaction | equation | compartment | EC | gene rule | PMID
ASPK: Aspartate kinase | L-Aspartate + ATP <=> 4-Phospho-L-aspartate + ADP | cytosol | 2.7.2.4 | WP_015358963.1 | -
ASAD: Aspartate-semialdehyde dehydrogenase | L-Aspartate 4-semialdehyde + NADP+ + Phosphate <=> 4-Phospho-L-aspartate + H+ + NADPH | cytosol | 1.2.1.11 | WP_015358875.1 | -
DAPE: Diaminopimelate epimerase | LL-2,6-Diaminoheptanedioate <=> Meso-2,6-Diaminoheptanedioate | cytosol | 5.1.1.7 | WP_015358200.1 or WP_015358647.1 | -
DAPDC: Diaminopimelate decarboxylase | Meso-2,6-Diaminoheptanedioate + H+ => CO2 + L-Lysine | cytosol | 4.1.1.20 | WP_015359657.1 | -
LYSDC: Lysine decarboxylase | H+ + L-Lysine => 1,5-Diaminopentane + CO2 | cytosol | 4.1.1.18 | WP_015358917.1 or WP_015359462.1 | -
HSDy: Homoserine dehydrogenase (NADPH) | L-Homoserine + NADP+ <=> L-Aspartate 4-semialdehyde + H+ + NADPH | cytosol | 1.1.1.3 | WP_015358026.1 | -
DHDPS: Dihydrodipicolinate synthase | L-Aspartate 4-semialdehyde + Pyruvate => 2,3-Dihydrodipicolinate + H+ + 2 H2O | cytosol | - | WP_015358874.1 | -
DHDPRy: Dihydrodipicolinate reductase (NADPH) | 2,3-Dihydrodipicolinate + H+ + NADPH => NADP+ + 2,3,4,5-Tetrahydrodipicolinate | cytosol | 1.3.1.26 | WP_015358873.1 | -
SDPTA: Succinyldiaminopimelate transaminase | 2-Oxoglutarate + N-Succinyl-LL-2,6-diaminoheptanedioate <=> L-Glutamate + N-Succinyl-2-L-amino-6-oxoheptanedioate | cytosol | 2.6.1.17 | WP_015359357.1 | -
THRS: Threonine synthase | H2O + O-Phospho-L-homoserine => Phosphate + L-Threonine | cytosol | 4.2.3.1 | WP_015359093.1 | -

Genes: WP_015358875.1, WP_015358963.1, WP_015359657.1, WP_015358200.1, WP_015358647.1, WP_015358873.1, WP_015358874.1, WP_015358026.1, WP_015358917.1, WP_015359462.1, WP_015359357.1, WP_015359093.1